Membrane Lipid Metabolism in an organism or community that the file does not name
Subsystem of ModelinRefCondition_mgdg160_c (bgoli/cbmpy-dev), a genome-scale metabolic model of an organism or community that the file does not name. It holds 3 reactions.
The model file names no subsystems; reactions are grouped by the subsystem or pathway that their identifiers have in BiGG, VMH, KEGG or MetaCyc, so a group may be only a fragment of its pathway.

1. beta-ketoacyl-ACP synthase, EC 2.3.1.-, 2.3.1.179, 2.3.1.180
   H+ + Malonyl-[acyl-carrier protein] + Acetyl-ACP => CO2 + Acetoacetyl-ACP + acyl carrier protein  (cytosol)

2. Malonyl-CoA-ACP transacylase, EC 2.3.1.-, 2.3.1.0, 2.3.1.39
   acyl carrier protein + Malonyl-CoA <=> Malonyl-[acyl-carrier protein] + CoA  (cytosol)

3. beta-ketoacyl-ACP synthase (2), EC 2.3.1.180
   H+ + Malonyl-[acyl-carrier protein] + Acetyl-CoA => CO2 + Acetoacetyl-ACP + CoA  (cytosol)